One subsystem of AGORA2 Bifidobacterium adolescentis L2 32, a genome-scale metabolic model of Bifidobacterium adolescentis L2 32, version 2.01: 13 reactions and 20 genes.

reaction | equation | compartment | EC | gene rule | PMID
D-Fructose 1-Phosphate D-Glyceraldehyde-3-Phosphate-Lyase | D-Fructose 1-phosphate <-> Dihydroxyacetone phosphate + D-Glyceraldehyde | cytosol | 4.1.2.13 | BIFADO_RS01960 | -
L-fuculose 1-phosphate aldolase | L-Fuculose 1-phosphate <-> Dihydroxyacetone phosphate + (S)-lactaldehyde | cytosol | 4.1.2.17 | - | -
Rhamnulose-1-phosphate aldolase | L-Rhamnulose 1-phosphate <-> Dihydroxyacetone phosphate + (S)-lactaldehyde | cytosol | 4.1.2.19 | BIFADO_RS06565 | -
Triokinase | ATP + D-Glyceraldehyde -> ADP + Glyceraldehyde 3-phosphate + H+ | cytosol | 2.7.1.28 | BIFADO_RS09775 or WP_003811065.1 | -
L-fucose isomerase | L-fucose <-> L-fuculose | cytosol | 5.3.1.25 | - | -
L-fuculokinase | ATP + L-fuculose -> ADP + L-Fuculose 1-phosphate + H+ | cytosol | 2.7.1.51 | - | -
mannitol-1-phosphate 5-dehydrogenase | D-Mannitol 1-phosphate + NAD+ <-> D-Fructose 6-phosphate + H+ + NADH | cytosol | 1.1.1.17 | - | -
ADP:D-fructose-6-phosphate 1-phosphotransferase | ADP + D-Fructose 6-phosphate <-> AMP + D-Fructose 1,6-bisphosphate + H+ | cytosol | - | WP_003810127.1 or BIFADO_RS01440 or BIFADO_RS07760 | -
D-Fructose-6-phosphate D-erythrose-4-phosphate-lyase | D-Fructose 6-phosphate + phosphate -> Acetyl phosphate + D-Erythrose 4-phosphate + H2O | cytosol | 4.1.2.22 | BIFADO_RS06565 | -
Alpha-galactosidase (EC 3.2.1.22) | H2O + mannotriose (beta-1,4) <-> D-Galactose + Melibiose | cytosol | 3.2.1.22 | WP_003808521.1 or BIFADO_RS01775 or WP_003811194.1 or WP_003806507.1 or BIFADO_RS00100 or BIFADO_RS10045 or BIFADO_RS04290 | -
salicylaldehyde:NAD+ oxidoreductase | H2O + NAD+ + Salicylaldehyde <-> 2 H+ + NADH + Salicylic acid, o-Hydroxybenzoic acid | cytosol | - | BIFADO_RS02375 or WP_011742678.1 | -
xylose isomerase | D-glucose <-> D-Fructose | cytosol | 5.3.1.5 | (WP_003808302.1 or BIFADO_RS03800) or (WP_026647255.1 or BIFADO_RS02850) | -
Hexokinase (D-Fructose:ATP) | ATP + D-Fructose -> ADP + D-Fructose 6-phosphate + H+ | cytosol | 2.7.1.1, 2.7.1.4 | - | -

Genes: WP_003810127.1, BIFADO_RS01440, BIFADO_RS07760, BIFADO_RS06565, BIFADO_RS01960, WP_003808521.1, BIFADO_RS01775, WP_003811194.1, WP_003806507.1, BIFADO_RS00100, BIFADO_RS10045, BIFADO_RS04290, BIFADO_RS02375, WP_011742678.1, BIFADO_RS09775, WP_003811065.1, WP_003808302.1, BIFADO_RS03800, WP_026647255.1, BIFADO_RS02850

Subsystem: Fructose and mannose metabolism